iCN718 strain model 470.2911: Extracellular exchange
Organism: Acinetobacter baumannii strain 470.2911
119 reactions.

Boundary reactions, extracellular space, both ways: CO2; Sodium; Nitrite; O2; H+; Maltose C12H22O11; D-Fructose; D-Glucose; D Gluconate C6H11O7; D-Mannitol; N-Acetyl-D-glucosamine; Sucrose C12H22O11; Trehalose; D-Glycerate 2-phosphate; 3-Phospho-D-glycerate; Acetate; 2-Oxoglutarate; Citrate; Formate; Fumarate; Succinate; Isocitrate; L-Malate; Glycolate C2H3O3; Nitrate; Phosphate; Sulfate; L-Alanine; L-Arginine; L-Asparagine; L-Aspartate; L-Cysteine; D-Alanine; D-Glutamate; L-Glutamine; L-Glutamate; Glycine; L-Histidine; L-Isoleucine; L-Leucine; L-Lysine; L-Methionine; L-Phenylalanine; L-Proline; L-Serine; L-Threonine; L-Tryptophan; L-Tyrosine; L-Valine; D-Serine; Ornithine; Putrescine; Spermidine; Urea CH4N2O; Choline C5H14NO; Adenosine; Cytidine; Deoxyadenosine; Deoxycytidine; Deoxyguanosine; Thymidine C10H14N2O5; Deoxyuridine; Guanosine; Uridine; Cytosine; Xanthine; Uracil; Taurine C2H7NO3S; Ethanolamine; Glycine betaine; Benzoate; Ammonium; Chloride; Magnesium; H2O; L-Arabinose; D-Glucarate; D-Galactose; D-Mannose; Galactitol; D-Sorbitol; Glycerol; L-Fucose; D-Gluconate; Glycerol 3-phosphate; D-Xylose; L-Lactate; D-Glucose 6-phosphate; D-Ribose; L-Rhamnose; Melibiose C12H22O11; D-Aspartate; D-Glucosamine; 1,3-Propanediol; 2-Oxobutanoate; L-tartrate; D-Glucose 1-phosphate; D-Fructose 6-phosphate; Beta Methylglucoside C7H14O6; Ribitol; Maltotriose C18H32O16; Myo-Inositol; Propionate (n-C3:0); D-Galactarate; Glyoxylate; Inosine; Gly glu L C7H11N2O5; Acetoacetate; N-Acetyl-D-mannosamine; D-Malate; 4 Hydroxyphenylacetic acid C8H8O3; 3 Hydroxyphenylacetic acid C8H8O3; Tyramine; D-Allose; L-Lyxose; Pyruvate; D-Galacturonate; Phenethylamine; Lactose C12H22O11.